Lysine degradation - Chloroflexus aurantiacus Y-400-fl
KEGG pathway chl00310
Organism: Chloroflexus aurantiacus Y-400-fl (Prokaryotes > Bacteria > Chloroflexota > Chloroflexus)
Genes are placed on KEGG's reference pathway by orthology. The organism may not use every step.
Class: Metabolism > Amino acid metabolism

## Reactions
- 5-Aminopentanoate <=> 5-Oxopentanoate. 5-Aminopentanoate + 2-Oxoglutarate <=> 5-Oxopentanoate + L-Glutamate (R02274, EC 2.6.1.48). Catalysed by 4-aminobutyrate aminotransferase / (S)-3-amino-2-methylpropionate transaminase / 5-aminovalerate transaminase: Chy400_3624.
- 5-Oxopentanoate <=> Glutarate. 5-Oxopentanoate + NAD+ + H2O <=> Glutarate + NADH + H+ (R02401, EC 1.2.1.20). Catalysed by succinate-semialdehyde dehydrogenase / glutarate-semialdehyde dehydrogenase: Chy400_1499.
- Glutaryl-CoA => Crotonoyl-CoA. Glutaryl-CoA + Electron-transferring flavoprotein <=> Crotonoyl-CoA + Reduced electron-transferring flavoprotein + CO2 (R02488, EC 1.3.8.6). Catalysed by glutaryl-CoA dehydrogenase: Chy400_3838.
- Crotonoyl-CoA => (S)-3-Hydroxybutanoyl-CoA. (S)-3-Hydroxybutanoyl-CoA <=> Crotonoyl-CoA + H2O (R03026, EC 4.2.1.17). Catalysed by enoyl-CoA hydratase: Chy400_0108.
- Acetoacetyl-CoA => Acetyl-CoA. 2 Acetyl-CoA <=> CoA + Acetoacetyl-CoA (R00238, EC 2.3.1.9). Catalysed by acetyl-CoA C-acetyltransferase: Chy400_1673, Chy400_0249, Chy400_1584.
- [Dihydrolipoyllysine-residue succinyltransferase] S-glutaryldihydrolipoyllysine => Glutaryl-CoA. Glutaryl-CoA + Enzyme N6-(dihydrolipoyl)lysine <=> CoA + [Dihydrolipoyllysine-residue succinyltransferase] S-glutaryldihydrolipoyllysine (R02571, EC 2.3.1.61). Catalysed by 2-oxoglutarate dehydrogenase E2 component (dihydrolipoamide succinyltransferase): Chy400_4018.
- Enzyme N6-(dihydrolipoyl)lysine => Enzyme N6-(lipoyl)lysine. Enzyme N6-(dihydrolipoyl)lysine + NAD+ <=> Enzyme N6-(lipoyl)lysine + NADH + H+ (R07618, EC 1.8.1.4). Catalysed by dihydrolipoyl dehydrogenase: Chy400_3076.

## Compounds on the reference map, across all species
Acetyl-CoA; 2-Oxoglutarate; Glycine; Succinate; L-Lysine; Thiamin diphosphate; Butanoyl-CoA; Acetoacetate; 2-Oxoadipate; Acetoacetyl-CoA; L-Pipecolate; 5-Aminopentanoate; N6-(L-1,3-Dicarboxypropyl)-L-lysine; (S)-2,3,4,5-Tetrahydropyridine-2-carboxylate; Carnitine; Glutarate; Glutaryl-CoA; D-Lysine; Crotonoyl-CoA; L-2-Aminoadipate; 5-Aminopentanamide; (R)-2-Hydroxyglutarate; (3S)-3,6-Diaminohexanoate; (S)-3-Hydroxybutanoyl-CoA; 4-Trimethylammoniobutanal; 4-Trimethylammoniobutanoate; (3S,5S)-3,5-Diaminohexanoate; Procollagen 5-hydroxy-L-lysine; (3S)-3-Hydroxy-N6,N6,N6-trimethyl-L-lysine; Cadaverine; Protein lysine; N6-Acetyl-L-lysine; 5-Acetamidopentanoate; (S)-2-Hydroxyglutarate; 6-Amino-2-oxohexanoate; 5-Oxopentanoate; 5-Phosphooxy-L-lysine; (S)-5-Amino-3-oxohexanoic acid; N6,N6,N6-Trimethyl-L-lysine; D-Lysopine; L-2-Aminoadipate 6-semialdehyde; Delta1-Piperideine-2-carboxylate; 5-(D-Galactosyloxy)-L-lysine-procollagen; (2R,5S)-2,5-Diaminohexanoate; L-3-Aminobutyryl-CoA; Protein N6-methyl-L-lysine; Protein N6,N6-dimethyl-L-lysine; Protein N6,N6,N6-trimethyl-L-lysine; 6-Acetamido-2-oxohexanoate; 2-Amino-5-oxohexanoate; [Dihydrolipoyllysine-residue succinyltransferase] S-glutaryldihydrolipoyllysine; 5-Aminopentanal; Enzyme N6-(lipoyl)lysine; Enzyme N6-(dihydrolipoyl)lysine; L-Hydroxylysine; 4-Carboxy-1-hydroxybutyryl-ThPP

## Related pathways
- Citrate cycle (TCA cycle); Lysine biosynthesis; Penicillin and cephalosporin biosynthesis; Biotin metabolism
